EMBL GEMs Alistipes timonensis JC136 DSM 25383: Exchange and demand reactions
Organism: Alistipes timonensis JC136 DSM 25383
110 reactions.

Boundary reactions, extracellular space, both ways: D-Glucose; H2O; 1,4-alpha-D-glucan; H+; 2-Phosphoglycolate; 3 Hydroxyphenylacetic acid; L-alanine-D-glutamate-meso-2,6-diaminoheptanedioate; 4-Aminobenzoate; Chloride; L-alanine-D-glutamate-meso-2,6-diaminoheptanedioate-D-alanine; L-Arabinose; L Arabinitol; 4-Aminobutanoate; Acetaldehyde; Choline; Phosphate; Adenosine; Inosine; Ammonium; L-Malate; D-Alanyl-D-alanine; L-Cysteine; L-Glutamine; Cys-Gly; Maltotriose; N-Acetyl-D-glucosamine(anhydrous)N-Acetylmuramic acid; D Arabinose; L-Aspartate; Potassium; L-Proline; Cellobiose; Methanol; Alpha Methyl D glucoside; Beta Methylglucoside; Butyrate (n-C4:0); Benzoate; Calcium; Choline sulfate; Magnesium; Mn2+; Co2+; Zinc; Formate; CO2; Cu2+; O2; L-Glutamate; Cytidine; Deoxyadenosine; Deoxyinosine; Deoxycytidine; Deoxyguanosine; Dihydroxyacetone; Deoxyuridine; D-Galacturonate; Ethanolamine; Ethanesulfonate; Fe2+; Enterochelin; Fe-enterobactin; L-Fucose; Sn-Glycero-3-phosphoethanolamine; Sn-Glycero-3-phospho-1-inositol; D-Galactose; Galactitol; D-Glucuronate; Beta-1,3/1,4-glucan (Barley, n=6, Glc beta1->3,4 Glc); Beta-1,3/1,4-glucan (Barley, n=4, Glc beta1->3,4 Glc); Glycerol 3-phosphate; D-Glyceraldehyde; Glycolate; Glycerol; Guanosine; Hydrogen sulfide; 4-Hydroxyphenylacetate; Myo-Inositol; KDO(2)-lipid IV(A); Lactose; L-alanine-L-glutamate; L-Lactate; Laminaribiose; L-Lyxose; Mannotetraose; Melibiose; Undecaprenyl diphosphate; NMN; Uridine; Undecaprenyl diphosphate galactose-rhamnose-mannose-abequose-acetyl; L-Prolinylglycine; Pullulan (n=1200 repeat units, alpha-1,4 and alph-1,6 bounds); Sulfate; Raffinose; Ribitol; Spermidine; Urea; L-Rhamnose; Salmochelin-S4-Fe-III; Salmochelin-S4; D-Sorbitol; D-tartrate; Thiamin; Thymidine; Thymine; Trehalose; Undecaprenyl phosphate; Xanthosine; Xylan (4 backbone units, 1 glcur side chain); Xylotriose; D-Xylose; Xylobiose.